De Novo Triacylglycerol Biosynthesis TG(18:0/20:1(11Z)/20:4(8Z,11Z,14Z,17Z)) (SMP0074717, PW075733)

Organism: Bos taurus
Category: Metabolic

Description
A triglyceride (TG, triacylglycerol, TAG, or triacylglyceride) is an ester derived from glycerol and three fatty acids. Triglycerides are the main constituents of body fat in humans and other animals, as well as vegetable fat. They are also present in the blood to enable the bidirectional transference of adipose fat and blood glucose from the liver, and are a major component of human skin oils (Wikipedia). De novo biosynthesis of triglycerides is also known as the phosphatidic acid pathway, and it is mainly associated with the liver and adipose tissue. All membrane-localized enzymes are coloured dark green in the image. First, dihydroxyacetone phosphate (or glycerone phosphate) from glycolysis is used by the cytosolic enzyme glycerol-3-phosphate dehydrogenase [NAD(+)] to synthesize sn-glycerol 3-phosphate. Second, the mitochondrial outer membrane enzyme glycerol-3-phosphate acyltransferase esterifies an acyl-group to the sn-1 position of sn-glycerol 3-phosphate to form 1-acyl-sn-glycerol 3-phosphate (lysophosphatidic acid or LPA). The next three steps are localized to the endoplasmic reticulum membrane. The enzyme 1-acyl-sn-glycerol-3-phosphate acyltransferase converts LPA into phosphatidic acid (1,2-diacyl-sn-glycerol 3-phosphate) by esterifying an acyl-group to the sn-2 position of the glycerol backbone. Next, magnesium-dependent phosphatidate phosphatase catalyzes the conversion of phosphatidic acid into diacylglycerol. Last, the enzyme diacylglycerol O-acyltransferase synthesizes triacylglycerol from diacylglycerol and a fatty acyl-CoA.

Reactions and transport
1. NADH + Dihydroxyacetone phosphate + Hydrogen Ion => NAD + Glycerol 3-phosphate; catalyst: Glycerol-3-phosphate dehydrogenase [NAD(+)], cytoplasmic (GPD1)
2. Stearoyl-CoA + Glycerol 3-phosphate => Coenzyme A + LPA(18:0/0:0); catalyst: Dihydroxyacetone phosphate acyltransferase (GNPAT)
3. Transport: LPA(18:0/0:0) [Mitochondrial Outer Membrane] => LPA(18:0/0:0) [Endoplasmic Reticulum Membrane]
4. LPA(18:0/0:0) + Gondoyl-CoA => Coenzyme A + PA(18:0/20:1(11Z)); catalyst: 1-acyl-sn-glycerol-3-phosphate acyltransferase alpha (AGPAT1)
5. Water + PA(18:0/20:1(11Z)) => Phosphate + DG(18:0/20:1(11Z)/0:0); catalyst: Lipin 1 (LPIN1)
6. Eicosatetraenoyl-CoA + DG(18:0/20:1(11Z)/0:0) => Coenzyme A + TG(18:0/20:1(11Z)/20:4(8Z,11Z,14Z,17Z)); catalyst: Diacylglycerol O-acyltransferase 1 (DGAT1)

Linked pathways
Glycolysis via Dihydroxyacetone phosphate

Proteins
Glycerol-3-phosphate dehydrogenase [NAD(+)], cytoplasmic (GPD1, Q5EA88); Dihydroxyacetone phosphate acyltransferase (GNPAT, A4IF87); Lipin 1 (LPIN1, E1BPE8); Diacylglycerol O-acyltransferase 1 (DGAT1, Q8MK44); 1-acyl-sn-glycerol-3-phosphate acyltransferase alpha (AGPAT1, Q95JH2)

Metabolites
Coenzyme A; DG(18:0/20:1(11Z)/0:0); Dihydroxyacetone phosphate; Eicosatetraenoyl-CoA; Glycerol 3-phosphate; Gondoyl-CoA; Hydrogen Ion; LPA(18:0/0:0); NAD; NADH; PA(18:0/20:1(11Z)); Phosphate; Stearoyl-CoA; TG(18:0/20:1(11Z)/20:4(8Z,11Z,14Z,17Z)); Water